One subsystem of Gut microbiome atlas model msp_0677c, a genome-scale metabolic model of Slackia exigua (metagenomic species pangenome msp_0677c): 7 reactions.
The model file names no subsystems; reactions are grouped by the subsystem or pathway that their identifiers have in BiGG, VMH, KEGG or MetaCyc, so a group may be only a fragment of its pathway.

- H2O + NADP + 2,5-Dioxopentanoate -> NADPH + 2-Oxoglutarate + 2 H+ in the cytosol. 2,5-dioxopentanoate:NADP+ 5-oxidoreductase (EC 1.2.1.26), no gene assigned.
- UTP + Glucose-1-phosphate <-> PPi + UDP-glucose in the cytosol. UTP:alpha-D-glucose-1-phosphate uridylyltransferase (EC 2.7.7.9), no gene assigned.
- NADP + Ribitol 5-phosphate <-> NADPH + H+ + D-Ribulose5-phosphate in the cytosol. D-Ribitol-5-phosphate:NADP+ 2-oxidoreductase (EC 1.1.1.137), no gene assigned.
- NADH + H+ + 2,5-Diketo-3-deoxy-D-gluconate -> NAD + 2-keto-3-deoxygluconate in the cytosol. 2-Dehydro-3-deoxy-D-gluconate:NAD+ 5-oxidoreductase (EC 1.1.1.125, 1.1.1.127), no gene assigned.
- CTP + Ribitol 5-phosphate <-> PPi + CDP-ribitol in the cytosol. CTP:D-ribitol-5-phosphate cytidylyltransferase (EC 2.7.7.40), no gene assigned.
- NADPH + H+ + D-Lyxulose -> NADP + D-Lyxitol in the cytosol. D-arabinitol:NADP+ oxidoreductase (EC 1.1.1.287), no gene assigned.
- NADP + D-Lyxitol <-> NADPH + H+ + D-Ribulose in the cytosol. D-arabinitol:NADP+ oxidoreductase (EC 1.1.1.287), no gene assigned.

Subsystem: Pentose and glucuronate interconversions